Exchange and demand reactions in an organism or community that the file does not name
Subsystem of NP_bin_55_pep (JianfengLiu1/Biohydrogen_GEMs_iMeta), a genome-scale metabolic model of an organism or community that the file does not name. It holds 123 reactions.

Boundary reactions, extracellular space, leaves the system: (S)-Propane-1,2-diol; 3 AMP; 4-Aminobutanoate; 4-Aminobenzoate; 6-Phospho-D-gluconate; L-alanine-D-glutamate-meso-2,6-diaminoheptanedioate-D-alanine; 3 hydroxydecanoic acid; 3 hydroxyoctanoic acid; Acetaldehyde; N-Acetyl-D-mannosamine; R Acetoin; 2-Oxoglutarate; D-Alanine; L-Alanine; N-Acetyl-D-glucosamine(anhydrous)N-Acetylmuramic acid; L-Arginine; L-Asparagine; L-Aspartate; Benzoate; Benzaldehyde; Cys Gly; Citrate; CMP; CO2; Carbon monoxide; L-Cysteine; L-Cystathionine; Formaldehyde; Fe(III)dicitrate; Ferrypyoverdine P putida KT2440 specific; N-Formimidoyl-L-glutamate; D-Glucose 1-phosphate; Beta D-Galactose; D-Galactose; D-Galacturonate; D-Glucosamine 6-phosphate; D-Glucose; L-Glutamine; L-Glutamate; Glycine; Glycerol; Glycolate; GMP; Reduced glutathione; Guanine; L-Histidine; L-Isoleucine; Indole; Myo-Inositol; Isobutyric acid; D-Lactate; L-Leucine; L-Lysine; L-Malate; Methanol; D-Methionine; L-Methionine; O2; Ornithine; L-Phenylalanine; Propanoyl phosphate; L-Proline; L-Prolinylglycine; Putrescine; Pyoverdine P putida specific; L-Serine; D-Tagaturonate; Taurine; Thiamin; L-Threonine; Thymine; L-Tryptophan; L-Tyrosine; UDP-N-acetyl-3-O-(1-carboxyvinyl)-D-glucosamine; Undecaprenyl phosphate; Uracil; L-Valine; Xanthine; D-Xylose; Maltose; GLCN; L-Arabinose; D-Mannitol; Succinate; Coniferol; Formate; D-Fructose; D-Mannose; Acetate; TRHL; Pyruvate; Methanamine; CELB; Oxalate; Sucrose; Xylan.

Boundary reactions, extracellular space, both ways: Calcium; Chloride; Co2+; Copper; Fe2+; Iron (Fe3+); Hydrogen; Hydrogen peroxide; H2O; Hydrogen sulfide; H+; Hydroxylamine; Potassium; Magnesium; Manganese; Sodium; Ammonium; Nitrite; Phosphate; Sulfur; Sulfite; Sulfate; Tetrathionate; Thiosulfate; Trithionate; Zinc.

Boundary reactions, cytosol, leaves the system: Glycolaldehyde.